Pathway: Biosynthesis of secondary metabolites - Burkholderia seminalis (part 3 of 3)
KEGG pathway bsem01110
Organism: Burkholderia seminalis (Prokaryotes > Bacteria > Betaproteobacteria > Burkholderia)
Genes are placed on KEGG's reference pathway by orthology. The organism may not use every step.

Further reactions:
  sn-Glycerol 3-phosphate <=> Glycerone phosphate. sn-Glycerol 3-phosphate + NAD+ <=> Glycerone phosphate + NADH + H+ (R00842, EC 1.1.1.94). Catalysed by glycerol-3-phosphate dehydrogenase (NAD(P)+): WJ12_14335.
  sn-Glycerol 3-phosphate <=> Glycerone phosphate. sn-Glycerol 3-phosphate + NADP+ <=> Glycerone phosphate + NADPH + H+ (R00844, EC 1.1.1.94). Catalysed by glycerol-3-phosphate dehydrogenase (NAD(P)+): WJ12_14335.
  sn-Glycerol 3-phosphate <=> Glycerone phosphate. sn-Glycerol 3-phosphate + FAD <=> Glycerone phosphate + FADH2 (R00848, EC 1.1.5.3). Catalysed by glycerol-3-phosphate dehydrogenase: WJ12_13435; glycerol-3-phosphate dehydrogenase subunit C: WJ12_24235.
  sn-Glycerol 3-phosphate <=> 1-Acyl-sn-glycerol 3-phosphate. Acyl phosphate + sn-Glycerol 3-phosphate <=> 1-Acyl-sn-glycerol 3-phosphate + Orthophosphate (R12241, EC 2.3.1.275). Catalysed by acyl phosphate:glycerol-3-phosphate acyltransferase: WJ12_12845.
  D-Ribulose 5-phosphate <=> D-Xylulose 5-phosphate (R01529, EC 5.1.3.1). Catalysed by ribulose-phosphate 3-epimerase: WJ12_02300.
  2-Polyprenyl-6-methoxyphenol <=> 2-Polyprenyl-6-methoxy-1,4-benzoquinone. 2-Polyprenyl-6-methoxyphenol + Oxygen <=> 2-Polyprenyl-6-methoxy-1,4-benzoquinone + H2O (R08773, EC 1.14.13.-). Catalysed by 2-octaprenyl-6-methoxyphenol hydroxylase: WJ12_03095.
  2-Polyprenyl-6-methoxy-1,4-benzoquinone <=> 2-Polyprenyl-3-methyl-6-methoxy-1,4-benzoquinone. 2-Polyprenyl-6-methoxy-1,4-benzoquinone + S-Adenosyl-L-methionine <=> 2-Polyprenyl-3-methyl-6-methoxy-1,4-benzoquinone + S-Adenosyl-L-homocysteine (R08774). Catalysed by demethylmenaquinone methyltransferase / 2-methoxy-6-polyprenyl-1,4-benzoquinol methylase: WJ12_13670.
  2-Polyprenyl-3-methyl-6-methoxy-1,4-benzoquinone <=> 2-Polyprenyl-3-methyl-5-hydroxy-6-methoxy-1,4-benzoquinone. 2-Polyprenyl-3-methyl-6-methoxy-1,4-benzoquinone + Reduced acceptor + Oxygen <=> 2-Polyprenyl-3-methyl-5-hydroxy-6-methoxy-1,4-benzoquinone + Acceptor + H2O (R08775, EC 1.14.13.-). Catalysed by 3-demethoxyubiquinol 3-hydroxylase: WJ12_02385.
  D-Fructose 6-phosphate <=> D-Fructose 1,6-bisphosphate. ATP + D-Fructose 6-phosphate <=> ADP + D-Fructose 1,6-bisphosphate (R00756, EC 2.7.1.11). Catalysed by 6-phosphofructokinase 2: WJ12_16280.
  D-Fructose 1,6-bisphosphate <=> Glycerone phosphate + D-Glyceraldehyde 3-phosphate (R01068, EC 4.1.2.13). Catalysed by fructose-bisphosphate aldolase, class II: WJ12_13165.
  D-Glyceraldehyde 3-phosphate <=> Glycerone phosphate (R01015, EC 5.3.1.1). Catalysed by triosephosphate isomerase (TIM): WJ12_11405.
  D-Glyceraldehyde 3-phosphate <=> 3-Phospho-D-glyceroyl phosphate. D-Glyceraldehyde 3-phosphate + Orthophosphate + NAD+ <=> 3-Phospho-D-glyceroyl phosphate + NADH + H+ (R01061, EC 1.2.1.12). Catalysed by glyceraldehyde 3-phosphate dehydrogenase (phosphorylating): gapA (WJ12_02815).
  D-Glyceraldehyde 3-phosphate + D-Fructose 6-phosphate <=> D-Erythrose 4-phosphate + D-Xylulose 5-phosphate. D-Fructose 6-phosphate + D-Glyceraldehyde 3-phosphate <=> D-Erythrose 4-phosphate + D-Xylulose 5-phosphate (R01067, EC 2.2.1.1). Catalysed by transketolase: WJ12_02810.
  D-Glyceraldehyde 3-phosphate + Sedoheptulose 7-phosphate <=> D-Xylulose 5-phosphate + D-Ribose 5-phosphate. Sedoheptulose 7-phosphate + D-Glyceraldehyde 3-phosphate <=> D-Ribose 5-phosphate + D-Xylulose 5-phosphate (R01641, EC 2.2.1.1). Catalysed by transketolase: WJ12_02810.
  D-Ribose 5-phosphate <=> 5-Phospho-alpha-D-ribose 1-diphosphate. ATP + D-Ribose 5-phosphate <=> AMP + 5-Phospho-alpha-D-ribose 1-diphosphate (R01049, EC 2.7.6.1). Catalysed by ribose-phosphate pyrophosphokinase: WJ12_14080.
  D-Ribose 5-phosphate <=> D-Ribulose 5-phosphate (R01056, EC 5.3.1.6). Catalysed by ribose 5-phosphate isomerase A: WJ12_07665.
  D-Glyceraldehyde 3-phosphate + Sedoheptulose 7-phosphate <=> D-Erythrose 4-phosphate + D-Fructose 6-phosphate. Sedoheptulose 7-phosphate + D-Glyceraldehyde 3-phosphate <=> D-Erythrose 4-phosphate + D-Fructose 6-phosphate (R08575, EC 2.2.1.2). Catalysed by transaldolase: WJ12_11825.
  D-Fructose 6-phosphate <=> D-Fructose 1,6-bisphosphate. D-Fructose 1,6-bisphosphate + H2O <=> D-Fructose 6-phosphate + Orthophosphate (R00762, EC 3.1.3.11). Catalysed by fructose-1,6-bisphosphatase I: WJ12_04685.
  L-2-Aminoadipate <=> 2-Oxoadipate. L-2-Aminoadipate + 2-Oxoglutarate <=> 2-Oxoadipate + L-Glutamate (R01939, EC 2.6.1.39). Catalysed by 2-aminoadipate transaminase: WJ12_11895, WJ12_22610.
  2-Oxoadipate <=> Glutaryl-CoA. 2-Oxoadipate + CoA + NAD+ <=> Glutaryl-CoA + CO2 + NADH + H+ (R01933, EC 1.2.1.-). Catalysed by dihydrolipoyl dehydrogenase: WJ12_06080, WJ12_07445, WJ12_10760; 2-oxoglutarate dehydrogenase E2 component (dihydrolipoamide succinyltransferase): WJ12_07440.
  Glutaryl-CoA <=> Crotonoyl-CoA. Glutaryl-CoA + Electron-transferring flavoprotein <=> Crotonoyl-CoA + Reduced electron-transferring flavoprotein + CO2 (R02488, EC 1.3.8.6). Catalysed by glutaryl-CoA dehydrogenase: WJ12_03675.
  Indole <=> L-Tryptophan. L-Serine + Indole <=> L-Tryptophan + H2O (R00674, EC 4.2.1.20). Catalysed by tryptophan synthase alpha chain: WJ12_25240; tryptophan synthase beta chain: WJ12_25230.
  S-Adenosyl-L-methionine <=> S-Adenosylmethioninamine. S-Adenosyl-L-methionine + H+ <=> S-Adenosylmethioninamine + CO2 (R00178, EC 4.1.1.50). Catalysed by S-adenosylmethionine decarboxylase: WJ12_30490.
  Urea <=> Urea-1-carboxylate. ATP + Urea + HCO3- <=> ADP + Orthophosphate + Urea-1-carboxylate (R00774, EC 6.3.4.6). Catalysed by urea/guanidine carboxylase: WJ12_17615.
  Urea-1-carboxylate <=> CO2. Urea-1-carboxylate + H2O <=> 2 CO2 + 2 Ammonia (R00005, EC 3.5.1.54). Catalysed by allophanate hydrolase: WJ12_17610.
  L-Arginine <=> Agmatine. L-Arginine <=> Agmatine + CO2 (R00566, EC 4.1.1.19). Catalysed by arginine decarboxylase: WJ12_12230, WJ12_25475.
  Agmatine <=> Putrescine. Agmatine + H2O <=> Putrescine + Urea (R01157, EC 3.5.3.11). Catalysed by agmatinase: WJ12_06095, WJ12_19190, WJ12_29205.
  Agmatine <=> N-Carbamoylputrescine. Agmatine + H2O <=> N-Carbamoylputrescine + Ammonia (R01416, EC 3.5.3.12). Catalysed by agmatine deiminase: WJ12_07995, WJ12_08010, WJ12_08015.
  Prephenate <=> 3-(4-Hydroxyphenyl)pyruvate. Prephenate + NAD+ <=> 3-(4-Hydroxyphenyl)pyruvate + CO2 + NADH + H+ (R01728, EC 1.3.1.12). Catalysed by prephenate dehydrogenase: WJ12_04840.
  Isocitrate <=> Oxalosuccinate. Isocitrate + NADP+ <=> Oxalosuccinate + NADPH + H+ (R01899, EC 1.1.1.42). Catalysed by isocitrate dehydrogenase: WJ12_12685, WJ12_12690.
  Oxalosuccinate <=> 2-Oxoglutarate. Oxalosuccinate <=> 2-Oxoglutarate + CO2 (R00268, EC 1.1.1.42). Catalysed by isocitrate dehydrogenase: WJ12_12685, WJ12_12690.
  (S)-Malate <=> Oxaloacetate. (S)-Malate + Quinone <=> Oxaloacetate + Hydroquinone (R00361, EC 1.1.5.4). Catalysed by malate dehydrogenase (quinone): WJ12_21355.
  (S)-Malate <=> Fumarate. (S)-Malate <=> Fumarate + H2O (R01082, EC 4.2.1.2). Catalysed by fumarate hydratase, class I: WJ12_11100; fumarate hydratase, class II: WJ12_05070.
  D-Glucose 1-phosphate <=> alpha-D-Glucose 6-phosphate (R00959, EC 5.4.2.2). Catalysed by phosphomannomutase / phosphoglucomutase: WJ12_04085.
  alpha-D-Glucose 6-phosphate <=> beta-D-Glucose 6-phosphate (R02739, EC 5.3.1.9). Catalysed by glucose-6-phosphate isomerase: WJ12_09605.
  beta-D-Glucose 6-phosphate <=> D-Glucono-1,5-lactone 6-phosphate. beta-D-Glucose 6-phosphate + NADP+ <=> D-Glucono-1,5-lactone 6-phosphate + NADPH + H+ (R02736, EC 1.1.1.363, 1.1.1.49). Catalysed by glucose-6-phosphate 1-dehydrogenase: WJ12_04425, WJ12_32915.
  D-Glucono-1,5-lactone 6-phosphate <=> 6-Phospho-D-gluconate. D-Glucono-1,5-lactone 6-phosphate + H2O <=> 6-Phospho-D-gluconate (R02035, EC 3.1.1.31). Catalysed by 6-phosphogluconolactonase: WJ12_04420; 6-phosphogluconolactonase: WJ12_11000, WJ12_11760.
  6-Phospho-D-gluconate <=> D-Ribulose 5-phosphate. 6-Phospho-D-gluconate + NADP+ <=> D-Ribulose 5-phosphate + CO2 + NADPH + H+ (R01528, EC 1.1.1.44). Catalysed by 6-phosphogluconate dehydrogenase: WJ12_24940.
  6-Phospho-D-gluconate <=> D-Ribulose 5-phosphate. 6-Phospho-D-gluconate + NAD+ <=> D-Ribulose 5-phosphate + CO2 + NADH + H+ (R10221, EC 1.1.1.343). Catalysed by 6-phosphogluconate dehydrogenase: WJ12_24940.
  beta-D-Glucose 6-phosphate <=> D-Glucono-1,5-lactone 6-phosphate. beta-D-Glucose 6-phosphate + NAD+ <=> D-Glucono-1,5-lactone 6-phosphate + NADH + H+ (R10907, EC 1.1.1.363). Catalysed by glucose-6-phosphate 1-dehydrogenase: WJ12_04425, WJ12_32915.
  alpha-D-Glucose 6-phosphate <=> beta-D-Fructose 6-phosphate (R02740, EC 5.3.1.9). Catalysed by glucose-6-phosphate isomerase: WJ12_09605.
  alpha-D-Glucose 6-phosphate <=> D-Fructose 6-phosphate (R13199, EC 5.3.1.9). Catalysed by glucose-6-phosphate isomerase: WJ12_09605.
  D-Glucose 1-phosphate <=> D-Glucose 6-phosphate (R08639, EC 5.4.2.2). Catalysed by phosphomannomutase / phosphoglucomutase: WJ12_04085.
  D-Glucose 6-phosphate <=> D-Glucose. ATP + D-Glucose <=> ADP + D-Glucose 6-phosphate (R00299, EC 2.7.1.2). Catalysed by glucokinase: WJ12_04415.
  D-Glucose <=> D-Glucono-1,5-lactone. D-Glucose + Quinone <=> D-Glucono-1,5-lactone + Hydroquinone (R00305, EC 1.1.5.9). Catalysed by glucose dehydrogenase: WJ12_28605.
  D-Glucono-1,5-lactone <=> D-Gluconic acid. D-Glucono-1,5-lactone + H2O <=> D-Gluconic acid (R01519, EC 3.1.1.17). Catalysed by gluconolactonase: WJ12_31235.
  D-Gluconic acid <=> 6-Phospho-D-gluconate. ATP + D-Gluconic acid <=> ADP + 6-Phospho-D-gluconate (R01737, EC 2.7.1.12). Catalysed by gluconokinase: WJ12_02935.
  D-Glucose 6-phosphate <=> D-Fructose 6-phosphate (R00771, EC 5.3.1.9). Catalysed by glucose-6-phosphate isomerase: WJ12_09605.
  1D-myo-Inositol 3-phosphate <=> myo-Inositol. 1D-myo-Inositol 3-phosphate + H2O <=> myo-Inositol + Orthophosphate (R01187, EC 3.1.3.25). Catalysed by myo-inositol-1(or 4)-monophosphatase: WJ12_10520.
  myo-Inositol <=> 2,4,6/3,5-Pentahydroxycyclohexanone. myo-Inositol + NAD+ <=> 2,4,6/3,5-Pentahydroxycyclohexanone + NADH + H+ (R01183, EC 1.1.1.18). Catalysed by myo-inositol 2-dehydrogenase / D-chiro-inositol 1-dehydrogenase: WJ12_07040.
  Starch <=> D-Glucose 1-phosphate. Starch + Orthophosphate <=> Amylose + D-Glucose 1-phosphate (R02111, EC 2.4.1.1). Catalysed by 4-alpha-glucanotransferase: WJ12_16895.
  Starch <=> Maltose + Dextrin. Starch <=> Dextrin + Maltose (R02112, EC 3.2.1.1). Catalysed by maltose alpha-D-glucosyltransferase / alpha-amylase: WJ12_16875.
  Maltodextrin <=> Maltose. Maltodextrin + H2O <=> Maltose (R11262, EC 3.2.1.1). Catalysed by maltose alpha-D-glucosyltransferase / alpha-amylase: WJ12_16875.
  alpha,alpha-Trehalose <=> D-Glucose. alpha,alpha-Trehalose + H2O <=> 2 D-Glucose (R00010, EC 3.2.1.28). Catalysed by alpha,alpha-trehalase: treA (WJ12_30385).
  L-Homoserine <=> O-Succinyl-L-homoserine. Succinyl-CoA + L-Homoserine <=> CoA + O-Succinyl-L-homoserine (R01777, EC 2.3.1.46). Catalysed by homoserine O-acetyltransferase/O-succinyltransferase: metX (WJ12_15525), WJ12_17765.
  Succinate <=> Succinyl-CoA. ATP + Succinate + CoA <=> ADP + Orthophosphate + Succinyl-CoA (R00405, EC 6.2.1.5). Catalysed by succinyl-CoA synthetase alpha subunit: WJ12_13260; succinyl-CoA synthetase beta subunit: sucC (WJ12_13265).
  Succinate <=> Fumarate. Quinone + Succinate <=> Hydroquinone + Fumarate (R02164, EC 1.3.5.1). Catalysed by succinate dehydrogenase flavoprotein subunit: WJ12_25085; succinate dehydrogenase iron-sulfur subunit: sdhB (WJ12_16835), sdhB (WJ12_25090); succinate dehydrogenase cytochrome b subunit: WJ12_25075; succinate dehydrogenase membrane anchor subunit: WJ12_25080.
  Succinate <=> Succinyl-CoA. Succinyl-CoA + Acetate <=> Acetyl-CoA + Succinate (R10343, EC 2.8.3.18). Catalysed by succinyl-CoA:acetate CoA-transferase: WJ12_26110.
  L-Threonine <=> Glycine. L-Threonine <=> Glycine + Acetaldehyde (R00751, EC 4.1.2.48). Catalysed by threonine aldolase: WJ12_33255.
  L-Threonine <=> 2-Oxobutanoate. L-Threonine <=> 2-Oxobutanoate + Ammonia (R00996, EC 4.3.1.19). Catalysed by threonine dehydratase: WJ12_09770, WJ12_13690, WJ12_29200; L-serine/L-threonine ammonia-lyase: WJ12_06175.
  Zeaxanthin <=> Zeaxanthin diglucoside. Zeaxanthin + 2 UDP-glucose <=> Zeaxanthin diglucoside + 2 UDP (R07574, EC 2.4.1.276). Catalysed by zeaxanthin glucosyltransferase: WJ12_08830.
  Penicillin <=> Penicilloic acid. Penicillin + H2O <=> Penicilloic acid (R06363, EC 3.5.2.6). Catalysed by beta-lactamase class A: WJ12_30695.
  Fe-coproporphyrin III <=> Coproporphyrin III. Fe-coproporphyrin III + 2 H+ <=> Coproporphyrin III + Fe2+ (R11329, EC 4.99.1.9). Catalysed by protoporphyrin/coproporphyrin ferrochelatase: WJ12_03335.
  Aminofructose 6-phosphate <=> Iminoerythrose 4-phosphate. Aminofructose 6-phosphate + D-Ribose 5-phosphate <=> Iminoerythrose 4-phosphate + Sedoheptulose 7-phosphate (R06590, EC 2.2.1.1). Catalysed by transketolase: WJ12_02810.
  AMP <=> ADP. ATP + AMP <=> 2 ADP (R00127, EC 2.7.4.3). Catalysed by adenylate kinase: WJ12_12800.
  IMP <=> 1-(5'-Phosphoribosyl)-5-formamido-4-imidazolecarboxamide. IMP + H2O <=> 1-(5'-Phosphoribosyl)-5-formamido-4-imidazolecarboxamide (R01127, EC 3.5.4.10). Catalysed by phosphoribosylaminoimidazolecarboxamide formyltransferase / IMP cyclohydrolase: purH (WJ12_03080).
  IMP <=> Xanthosine 5'-phosphate. IMP + NAD+ + H2O <=> Xanthosine 5'-phosphate + NADH + H+ (R01130, EC 1.1.1.205). Catalysed by IMP dehydrogenase: WJ12_09995.
  Xanthosine 5'-phosphate <=> Xanthine. Xanthosine 5'-phosphate + Diphosphate <=> Xanthine + 5-Phospho-alpha-D-ribose 1-diphosphate (R02142, EC 2.4.2.8). Catalysed by hypoxanthine phosphoribosyltransferase: WJ12_02580.
  Xanthosine 5'-phosphate <=> Xanthosine. Xanthosine 5'-phosphate + H2O <=> Xanthosine + Orthophosphate (R02719, EC 3.1.3.5). Catalysed by 5'/3'-nucleotidase: WJ12_09140, WJ12_21750.
  Xanthosine <=> Xanthine. Xanthosine + Orthophosphate <=> Xanthine + alpha-D-Ribose 1-phosphate (R02297, EC 2.4.2.1). Catalysed by purine/pyrimidine-nucleoside phosphorylase: WJ12_28555.
  L-Asparagine <=> L-Aspartate. L-Asparagine + H2O <=> L-Aspartate + Ammonia (R00485, EC 3.5.1.1). Catalysed by L-asparaginase: WJ12_09430; L-asparaginase / beta-aspartyl-peptidase: WJ12_26280.
  Sulfate <=> Adenylyl sulfate. ATP + Sulfate <=> Diphosphate + Adenylyl sulfate (R00529, EC 2.7.7.4). Catalysed by sulfate adenylyltransferase subunit 1: WJ12_12425; sulfate adenylyltransferase subunit 2: WJ12_12430.
  L-Asparagine <=> L-Aspartate. ATP + L-Aspartate + L-Glutamine + H2O <=> AMP + Diphosphate + L-Asparagine + L-Glutamate (R00578, EC 6.3.5.4). Catalysed by asparagine synthase (glutamine-hydrolysing): WJ12_08835, WJ12_30290.
  N-Acetylornithine <=> L-Ornithine. N-Acetylornithine + H2O <=> Acetate + L-Ornithine (R00669, EC 3.5.1.16). Catalysed by acetylornithine deacetylase: WJ12_09765, WJ12_17270.
  Ethanol <=> Acetaldehyde. Ethanol + NADP+ <=> Acetaldehyde + NADPH + H+ (R00746, EC 1.1.1.2). Catalysed by alcohol dehydrogenase (NADP+): WJ12_15550.
  Ethanol <=> Acetaldehyde. Ethanol + NAD+ <=> Acetaldehyde + NADH + H+ (R00754, EC 1.1.1.1). Catalysed by S-(hydroxymethyl)glutathione dehydrogenase / alcohol dehydrogenase: WJ12_13050; alcohol dehydrogenase, propanol-preferring: WJ12_16155, WJ12_27885.
  5-Phosphoribosylamine <=> 5-Phospho-alpha-D-ribose 1-diphosphate. 5-Phosphoribosylamine + Diphosphate + L-Glutamate <=> L-Glutamine + 5-Phospho-alpha-D-ribose 1-diphosphate + H2O (R01072, EC 2.4.2.14). Catalysed by amidophosphoribosyltransferase: WJ12_25265.
  L-Leucine <=> 4-Methyl-2-oxopentanoate. L-Leucine + 2-Oxoglutarate <=> 4-Methyl-2-oxopentanoate + L-Glutamate (R01090, EC 2.6.1.42). Catalysed by branched-chain amino acid aminotransferase: WJ12_13190, WJ12_27600.
  Butanoyl-CoA <=> Crotonoyl-CoA. Butanoyl-CoA + NAD+ <=> Crotonoyl-CoA + NADH + H+ (R01171, EC 1.3.1.44). Catalysed by enoyl-[acyl-carrier protein] reductase / trans-2-enoyl-CoA reductase (NAD+): WJ12_33150.
  Butanoyl-CoA <=> Crotonoyl-CoA. Butanoyl-CoA + FAD <=> FADH2 + Crotonoyl-CoA (R01175, EC 1.3.8.7). Catalysed by acyl-CoA dehydrogenase: WJ12_08250, WJ12_21145, WJ12_26530.
  Phenyllactate <=> Phenylpyruvate. Phenyllactate + NAD+ <=> Phenylpyruvate + NADH + H+ (R01370, EC 1.1.1.237). Catalysed by hydroxycarboxylate dehydrogenase B: WJ12_30605.
  Phenyllactate <=> Phenylpyruvate. Phenyllactate + NADP+ <=> Phenylpyruvate + NADPH + H+ (R01371, EC 1.1.1.237). Catalysed by hydroxycarboxylate dehydrogenase B: WJ12_30605.
  alpha-D-Glucose <=> beta-D-Glucose (R01602, EC 5.1.3.3). Catalysed by aldose 1-epimerase: WJ12_02745, WJ12_17475, WJ12_19940.
  beta-D-Glucose <=> beta-D-Glucose 6-phosphate. ATP + beta-D-Glucose <=> ADP + beta-D-Glucose 6-phosphate (R01600, EC 2.7.1.2). Catalysed by glucokinase: WJ12_04415.
  Apo-[acyl-carrier protein] <=> Acyl-carrier protein. CoA + Apo-[acyl-carrier protein] <=> Adenosine 3',5'-bisphosphate + Acyl-carrier protein (R01625, EC 2.7.8.7). Catalysed by holo-[acyl-carrier protein] synthase: WJ12_05315.
  alpha-D-Glucose <=> alpha-D-Glucose 6-phosphate. ATP + alpha-D-Glucose <=> ADP + alpha-D-Glucose 6-phosphate (R01786, EC 2.7.1.2). Catalysed by glucokinase: WJ12_04415.
  N-Acetylornithine <=> N-Acetyl-L-glutamate 5-semialdehyde. N-Acetylornithine + 2-Oxoglutarate <=> N-Acetyl-L-glutamate 5-semialdehyde + L-Glutamate (R02283, EC 2.6.1.11). Catalysed by acetylornithine/N-succinyldiaminopimelate aminotransferase: argD (WJ12_12525).
  Prunasin <=> Mandelonitrile. Prunasin + H2O <=> Mandelonitrile + D-Glucose (R02558, EC 3.2.1.21). Catalysed by beta-glucosidase: WJ12_12140, WJ12_26445.
  (R,R)-Butane-2,3-diol <=> (R)-Acetoin. (R,R)-Butane-2,3-diol + NAD+ <=> (R)-Acetoin + NADH + H+ (R02946, EC 1.1.1.4). Catalysed by (R,R)-butanediol dehydrogenase / meso-butanediol dehydrogenase / diacetyl reductase: WJ12_20760, WJ12_28425; meso-butanediol dehydrogenase / (S,S)-butanediol dehydrogenase / diacetyl reductase: WJ12_09225.
  Prunasin <=> Amygdalin. Prunasin + D-Glucose <=> Amygdalin + H2O (R02985, EC 3.2.1.21). Catalysed by beta-glucosidase: WJ12_12140, WJ12_26445.
  (S)-3-Hydroxybutanoyl-CoA <=> Crotonoyl-CoA. (S)-3-Hydroxybutanoyl-CoA <=> Crotonoyl-CoA + H2O (R03026, EC 4.2.1.17). Catalysed by enoyl-CoA hydratase: WJ12_02340.
  (S)-2-Methylbutanoyl-CoA <=> 2-Methylbut-2-enoyl-CoA. (S)-2-Methylbutanoyl-CoA + Acceptor <=> 2-Methylbut-2-enoyl-CoA + Reduced acceptor (R03172, EC 1.3.8.7). Catalysed by acyl-CoA dehydrogenase: WJ12_08250, WJ12_21145, WJ12_26530.
  Links (S)-2-Methylbutanoyl-CoA and CoA. (S)-2-Methylbutanoyl-CoA + Enzyme N6-(dihydrolipoyl)lysine <=> CoA + [Dihydrolipoyllysine-residue (2-methylpropanoyl)transferase] S-(2-methylbutanoyl)dihydrolipoyllysine (R03174, EC 2.3.1.168). Catalysed by 2-oxoisovalerate dehydrogenase E2 component (dihydrolipoyl transacylase): WJ12_06075.
  (R)-3-(4-Hydroxyphenyl)lactate <=> 3-(4-Hydroxyphenyl)pyruvate. (R)-3-(4-Hydroxyphenyl)lactate + NAD+ <=> 3-(4-Hydroxyphenyl)pyruvate + NADH + H+ (R03337, EC 1.1.1.237). Catalysed by hydroxycarboxylate dehydrogenase B: WJ12_30605.
  (R)-3-(4-Hydroxyphenyl)lactate <=> 3-(4-Hydroxyphenyl)pyruvate. (R)-3-(4-Hydroxyphenyl)lactate + NADP+ <=> 3-(4-Hydroxyphenyl)pyruvate + NADPH + H+ (R03339, EC 1.1.1.237). Catalysed by hydroxycarboxylate dehydrogenase B: WJ12_30605.
  (S,S)-Butane-2,3-diol <=> (S)-Acetoin. (S,S)-Butane-2,3-diol + NAD+ <=> (S)-Acetoin + NADH + H+ (R03707, EC 1.1.1.76). Catalysed by meso-butanediol dehydrogenase / (S,S)-butanediol dehydrogenase / diacetyl reductase: WJ12_09225; meso-butanediol dehydrogenase / (S,S)-butanediol dehydrogenase / diacetyl reductase: WJ12_29960.
  5-Phosphoribosylamine <=> 5'-Phosphoribosylglycinamide. ATP + 5-Phosphoribosylamine + Glycine <=> ADP + Orthophosphate + 5'-Phosphoribosylglycinamide (R04144, EC 6.3.4.13). Catalysed by phosphoribosylamine---glycine ligase: WJ12_11625.
  5'-Phosphoribosylglycinamide <=> 5'-Phosphoribosyl-N-formylglycinamide. 10-Formyltetrahydrofolate + 5'-Phosphoribosylglycinamide <=> Tetrahydrofolate + 5'-Phosphoribosyl-N-formylglycinamide (R04325, EC 2.1.2.2). Catalysed by phosphoribosylglycinamide formyltransferase 1: WJ12_12620.
  5'-Phosphoribosyl-N-formylglycinamide <=> 2-(Formamido)-N1-(5'-phosphoribosyl)acetamidine. ATP + 5'-Phosphoribosyl-N-formylglycinamide + L-Glutamine + H2O <=> ADP + Orthophosphate + 2-(Formamido)-N1-(5'-phosphoribosyl)acetamidine + L-Glutamate (R04463, EC 6.3.5.3). Catalysed by phosphoribosylformylglycinamidine synthase: WJ12_09590.
  2-(Formamido)-N1-(5'-phosphoribosyl)acetamidine <=> Aminoimidazole ribotide. ATP + 2-(Formamido)-N1-(5'-phosphoribosyl)acetamidine <=> ADP + Orthophosphate + Aminoimidazole ribotide (R04208, EC 6.3.3.1). Catalysed by phosphoribosylformylglycinamidine cyclo-ligase: WJ12_03400.
  Aminoimidazole ribotide <=> 5-Carboxyamino-1-(5-phospho-D-ribosyl)imidazole. ATP + Aminoimidazole ribotide + HCO3- <=> ADP + Orthophosphate + 5-Carboxyamino-1-(5-phospho-D-ribosyl)imidazole (R07404, EC 6.3.4.18). Catalysed by 5-(carboxyamino)imidazole ribonucleotide synthase: WJ12_13150.
  5-Carboxyamino-1-(5-phospho-D-ribosyl)imidazole <=> 1-(5-Phospho-D-ribosyl)-5-amino-4-imidazolecarboxylate (R07405, EC 5.4.99.18). Catalysed by 5-(carboxyamino)imidazole ribonucleotide mutase: WJ12_13155.
  1-(5-Phospho-D-ribosyl)-5-amino-4-imidazolecarboxylate <=> 1-(5'-Phosphoribosyl)-5-amino-4-(N-succinocarboxamide)-imidazole. ATP + 1-(5-Phospho-D-ribosyl)-5-amino-4-imidazolecarboxylate + L-Aspartate <=> ADP + Orthophosphate + 1-(5'-Phosphoribosyl)-5-amino-4-(N-succinocarboxamide)-imidazole (R04591, EC 6.3.2.6). Catalysed by phosphoribosylaminoimidazole-succinocarboxamide synthase: WJ12_13160.
  1-(5'-Phosphoribosyl)-5-amino-4-(N-succinocarboxamide)-imidazole <=> 1-(5'-Phosphoribosyl)-5-amino-4-imidazolecarboxamide. 1-(5'-Phosphoribosyl)-5-amino-4-(N-succinocarboxamide)-imidazole <=> Fumarate + 1-(5'-Phosphoribosyl)-5-amino-4-imidazolecarboxamide (R04559, EC 4.3.2.2). Catalysed by adenylosuccinate lyase: WJ12_02950.
  1-(5'-Phosphoribosyl)-5-amino-4-imidazolecarboxamide <=> 1-(5'-Phosphoribosyl)-5-formamido-4-imidazolecarboxamide. 10-Formyltetrahydrofolate + 1-(5'-Phosphoribosyl)-5-amino-4-imidazolecarboxamide <=> Tetrahydrofolate + 1-(5'-Phosphoribosyl)-5-formamido-4-imidazolecarboxamide (R04560, EC 2.1.2.3). Catalysed by phosphoribosylaminoimidazolecarboxamide formyltransferase / IMP cyclohydrolase: purH.
  5'-Phosphoribosylglycinamide <=> 5'-Phosphoribosyl-N-formylglycinamide. Formate + ATP + 5'-Phosphoribosylglycinamide <=> ADP + Orthophosphate + 5'-Phosphoribosyl-N-formylglycinamide (R06974, EC 6.3.1.21). Catalysed by phosphoribosylglycinamide formyltransferase 2: WJ12_11745.
  (2S,3S)-3-Hydroxy-2-methylbutanoyl-CoA <=> 2-Methylbut-2-enoyl-CoA. (2S,3S)-3-Hydroxy-2-methylbutanoyl-CoA <=> 2-Methylbut-2-enoyl-CoA + H2O (R04204, EC 4.2.1.17). Catalysed by enoyl-CoA hydratase: WJ12_02340.
  2-Octaprenyl-6-methoxy-1,4-benzoquinone <=> 2-Octaprenyl-3-methyl-6-methoxy-1,4-benzoquinone. 2-Octaprenyl-6-methoxy-1,4-benzoquinone + S-Adenosyl-L-methionine <=> 2-Octaprenyl-3-methyl-6-methoxy-1,4-benzoquinone + S-Adenosyl-L-homocysteine (R04990). Catalysed by demethylmenaquinone methyltransferase / 2-methoxy-6-polyprenyl-1,4-benzoquinol methylase: WJ12_13670.
  Ethanol <=> Acetaldehyde. Ethanol + 2 Ferricytochrome c <=> 2 Ferrocytochrome c + Acetaldehyde + 2 H+ (R05198, EC 1.1.2.8). Catalysed by alcohol dehydrogenase (cytochrome c): WJ12_31775.
  2-Octaprenyl-3-methyl-5-hydroxy-6-methoxy-1,4-benzoquinone <=> Ubiquinone-8. 2-Octaprenyl-3-methyl-5-hydroxy-6-methoxy-1,4-benzoquinone + S-Adenosyl-L-methionine <=> Ubiquinone-8 + S-Adenosyl-L-homocysteine (R05614, EC 2.1.1.64). Catalysed by 2-polyprenyl-6-hydroxyphenyl methylase / 3-demethylubiquinone-9 3-methyltransferase: WJ12_04810.
  Diplopterol <=> Squalene. Squalene + H2O <=> Diplopterol (R07323, EC 4.2.1.129). Catalysed by squalene-hopene/tetraprenyl-beta-curcumene cyclase: WJ12_19620, WJ12_34020.
  Ethanol <=> Acetaldehyde. Ethanol + Ubiquinone <=> Acetaldehyde + Ubiquinol (R09479, EC 1.1.5.5). Catalysed by alcohol dehydrogenase (quinone), cytochrome c subunit: WJ12_16735, WJ12_26595, WJ12_27500.
  meso-2,3-Butanediol <=> (S)-Acetoin. meso-2,3-Butanediol + NAD+ <=> (S)-Acetoin + NADH + H+ (R10504, EC 1.1.1.-). Catalysed by (R,R)-butanediol dehydrogenase / meso-butanediol dehydrogenase / diacetyl reductase: WJ12_20760, WJ12_28425.
  meso-2,3-Butanediol <=> (R)-Acetoin. meso-2,3-Butanediol + NAD+ <=> (R)-Acetoin + NADH + H+ (R10505, EC 1.1.1.-). Catalysed by meso-butanediol dehydrogenase / (S,S)-butanediol dehydrogenase / diacetyl reductase: WJ12_09225; meso-butanediol dehydrogenase / (S,S)-butanediol dehydrogenase / diacetyl reductase: WJ12_29960.
  UDP-glucose <=> D-Glucose 1-phosphate. UTP + D-Glucose 1-phosphate <=> Diphosphate + UDP-glucose (R00289, EC 2.7.7.9). Catalysed by UTP--glucose-1-phosphate uridylyltransferase: WJ12_07100, WJ12_18495, WJ12_25310.
  D-Fructose <=> D-Fructose 6-phosphate. ATP + D-Fructose <=> ADP + D-Fructose 6-phosphate (R00760, EC 2.7.1.4). Catalysed by fructokinase: WJ12_07595, WJ12_13015, WJ12_14920.
  Sucrose <=> D-Fructose. Sucrose + H2O <=> D-Fructose + D-Glucose (R00801, EC 3.2.1.20). Catalysed by alpha-glucosidase: WJ12_26265.
  UDP-glucose <=> alpha,alpha'-Trehalose 6-phosphate. UDP-glucose + alpha-D-Glucose 6-phosphate <=> UDP + alpha,alpha'-Trehalose 6-phosphate (R02737, EC 2.4.1.15). Catalysed by trehalose 6-phosphate synthase: WJ12_05690, WJ12_12040, WJ12_27900.
  alpha,alpha'-Trehalose 6-phosphate <=> alpha,alpha-Trehalose. alpha,alpha'-Trehalose 6-phosphate + H2O <=> alpha,alpha-Trehalose + Orthophosphate (R02778, EC 3.1.3.12). Catalysed by trehalose 6-phosphate phosphatase: WJ12_05685.
  (S)-3-Methyl-2-oxopentanoic acid + Enzyme N6-(lipoyl)lysine <=> [Dihydrolipoyllysine-residue (2-methylpropanoyl)transferase] S-(2-methylbutanoyl)dihydrolipoyllysine + CO2 (R04225, EC 1.2.4.4). Catalysed by 2-oxoisovalerate dehydrogenase E1 component subunit alpha: WJ12_06065; 2-oxoisovalerate dehydrogenase E1 component subunit beta: WJ12_06070.
  Prephytoene diphosphate <=> all-trans-Phytoene + Diphosphate (R07270, EC 2.5.1.32). Catalysed by 15-cis-phytoene synthase: WJ12_09710.
  Enzyme N6-(dihydrolipoyl)lysine + NAD+ <=> Enzyme N6-(lipoyl)lysine + NADH + H+ (R07618, EC 1.8.1.4). Catalysed by dihydrolipoyl dehydrogenase: WJ12_06080, WJ12_07445, WJ12_10760.

Other genes on the map:
  WJ12_05225: phosphate acyltransferase [K03621; EC 2.3.1.274]
  WJ12_08145: ornithine monooxygenase [K10531; EC 1.14.13.195, 1.14.13.196]
  WJ12_08000: N-carbamoylputrescine amidase [K12251; EC 3.5.1.53]
  WJ12_22165: peptidase C45 [K19200]

Modules complete in this genome:
  Valine/isoleucine biosynthesis, pyruvate => valine / 2-oxobutanoate => isoleucine (M00019)
  Cysteine biosynthesis, serine => cysteine (M00021)
  Shikimate pathway, phosphoenolpyruvate + erythrose-4P => chorismate (M00022)
  Tryptophan biosynthesis, chorismate => tryptophan (M00023)
  Phenylalanine biosynthesis, chorismate => phenylpyruvate => phenylalanine (M00024)
  Riboflavin biosynthesis, plants and bacteria, GTP => riboflavin/FMN/FAD (M00125)
  Histidine biosynthesis, PRPP => histidine (M00026)
  Glyoxylate cycle (M00012)
  Ubiquinone biosynthesis, prokaryotes, chorismate (+ polyprenyl-PP) => ubiquinol (M00117)
  Pantothenate biosynthesis, valine/L-aspartate => pantothenate (M00119)
  Threonine biosynthesis, aspartate => homoserine => threonine (M00018)
  Heme biosynthesis, plants and bacteria, glutamate => heme (M00121)
  Leucine biosynthesis, 2-oxoisovalerate => 2-oxoisocaproate (M00432)
  Pyrrolnitrin biosynthesis, tryptophan => pyrrolnitrin (M00790)
  dTDP-L-Rha biosynthesis, Glc-1P => dTDP-L-Rha (M00793)
